Drug metabolism in Escherichia coli P0299438 3
Subsystem of AGORA2 Escherichia coli P0299438 3, a genome-scale metabolic model of Escherichia coli P0299438 3, version 2.01. It holds 185 reactions and 4 genes.

reaction | equation | compartment | EC | gene rule | PMID
1-hydroxy S-ibuprofen beta-glucuronidase | 1-hydroxy S-ibuprofen-glucuronide + H2O → 1-hydroxy S-ibuprofen + D-glucuronate + H+ | cytosol | - | 1116038.3.1662_56.peg | -
1-OH-midazolam-glucuronide beta-glucuronidase | 1-OH-midazolam-glucuronide + H2O → 1-OH-midazolam + D-glucuronate | cytosol | - | 1116038.3.1662_56.peg | -
2-hydroxy-atorvastatin-acyl-glucuronide beta-glucuronidase | 2-hydroxy-atorvastatin-acyl-glucuronide + H2O → 2-hydroxy-atorvastatin-acid / ortho-hydroxy-atorvastatin acid + D-glucuronate + H+ | cytosol | - | 1116038.3.1662_56.peg | -
2-hydroxy-atorvastatin-lactone-glucuronide beta-glucuronidase | 2-hydroxy-atorvastatin-lactone-glucuronide + H2O → 2-hydroxy-atorvastatin-lactone / ortho-hydroxy-atorvastatin lactone + D-glucuronate | cytosol | - | 1116038.3.1662_56.peg | -
2-hydroxy-S-ibuprofen beta-glucuronidase | 2-hydroxy S-ibuprofen-glucuronide + H2O → 2-hydroxy-S-ibuprofen + D-glucuronate + H+ | cytosol | - | 1116038.3.1662_56.peg | -
2-Hydroxy Carbamazepine Glucuronide beta-glucuronidase | 2-Hydroxy Carbamazepine Glucuronide + H2O → 2-Hydroxycarbamazepine + D-glucuronate | cytosol | - | 1116038.3.1662_56.peg | -
2-Hydroxymetronidazole Glucuronide beta-glucuronidase | 2-Hydroxymetronidazole Glucuronide + H2O → 2-Hydroxymetronidazole + D-glucuronate | cytosol | - | 1116038.3.1662_56.peg | -
3-hydroxy S-ibuprofen beta-glucuronidase | 3-hydroxy S-ibuprofen-glucuronide + H2O → 3-hydroxy S-ibuprofen + D-glucuronate + H+ | cytosol | - | 1116038.3.1662_56.peg | -
3-Hydroxy Carbamazepine Glucuronide beta-glucuronidase | 3-Hydroxy Carbamazepine Glucuronide + H2O → 3-Hydroxycarbamazepine + D-glucuronate | cytosol | - | 1116038.3.1662_56.peg | -
3-Hydroxydesloratadine Glucuronide beta-glucuronidase | 3-Hydroxydesloratadine Glucuronide + H2O → 3-Hydroxydesloratadine + D-glucuronate | cytosol | - | 1116038.3.1662_56.peg | -
3-Hydroxy N-Desethylamiodarone Glucuronide (3-Hydroxy_MDEA_Glc) (M15) beta-glucuronidase | 3-Hydroxy N-Desethylamiodarone Glucuronide (3-Hydroxy_MDEA_Glc) (M15) + H2O → 3-Hydroxy N-Desethylamiodarone (3-Hydroxy_MDEA) (M8) + D-glucuronate | cytosol | - | 1116038.3.1662_56.peg | -
3-Hydroxymorphinan O-Glucuronide beta-glucuronidase | 3-Hydroxymorphinan O-Glucuronide + H2O → 3-Hydroxymorphinan + D-glucuronate | cytosol | - | 1116038.3.1662_56.peg | -
4-Dehydroxytempol 1-O-Glucuronide beta-glucuronidase | 4-Dehydroxytempol 1-O-Glucuronide + H2O → 4-Dehydroxytempol + D-glucuronate + H+ | cytosol | - | 1116038.3.1662_56.peg | -
4-OH-midazolam-glucuronide beta-glucuronidase | 4-OH-midazolam-glucuronide + H2O → 4-OH-midazolam + D-glucuronate | cytosol | - | 1116038.3.1662_56.peg | -
4-Hydroxydiclofenac Glucuronide beta-glucuronidase | 4-Hydroxydiclofenac Glucuronide + H2O → 4-Hydroxydiclofenac + D-glucuronate + H+ | cytosol | - | 1116038.3.1662_56.peg | -
4-Hydroxybenzyl Ketoprofen Glucuronide beta-glucuronidase | 4-Hydroxybenzyl Ketoprofen Glucuronide + H2O → 4-Hydroxybenzyl Ketoprofen + D-glucuronate + H+ | cytosol | - | 1116038.3.1662_56.peg | -
4-Hydroxy Levamisole Glucuronide beta-glucuronidase | 4-Hydroxy Levamisole Glucuronide + H2O → 4-Hydroxy Levamisole (M1) + D-glucuronate | cytosol | - | 1116038.3.1662_56.peg | -
4-Hydroxymethamphetamine Glucuronide beta-glucuronidase | 4-Hydroxymethamphetamine Glucuronide + H2O → 4-Hydroxymethamphetamine + D-glucuronate + H+ | cytosol | - | 1116038.3.1662_56.peg | -
4-Hydroxypropranolol Glucuronide beta-glucuronidase | 4-Hydroxypropranolol Glucuronide + H2O → 4-Hydroxypropanolol + D-glucuronate | cytosol | - | 1116038.3.1662_56.peg | -
4-Hydroxy Triazolam Glucuronide beta-glucuronidase | 4-Hydroxy Triazolam Glucuronide + H2O → 4-Hydroxytriazolam + D-glucuronate | cytosol | - | 1116038.3.1662_56.peg | -
4-Hydroxyvoriconazole Glucuronide beta-glucuronidase | 4-Hydroxyvoriconazole Glucuronide + H2O → 4-Hydroxyvoriconazole + D-glucuronate + H+ | cytosol | - | 1116038.3.1662_56.peg | -
Dihydrouracil Dehydrogenase (NADP) (5,6-dihydro-fluorouracil) | 5,6-Dihydro-5-fluorouracil + NADP+ ⇌ 5-Fluorouracil + H+ + NADPH | cytosol | - | 1116038.3.2385_36.peg | -
5-hydroxy-fluvastatin-glucuronide beta-glucuronidase | 5-hydroxy-fluvastatin-glucuronide + H2O → 5-hydroxy-fluvastatin + D-glucuronate | cytosol | - | 1116038.3.1662_56.peg | -
5-Hydroxy-Sulfapyridine-O-Glucuronide beta-glucuronidase | 5-Hydroxy-Sulfapyridine-O-Glucuronide + H2O → 5-Hydroxy-Sulfapyridine + D-glucuronate + H+ | cytosol | - | 1116038.3.1662_56.peg | -
6-beta-OH-gliclazide-glucuronide beta-glucuronidase | 6-beta-OH-gliclazide-glucuronide + H2O → 6-beta-OH-gliclazide + D-glucuronate | cytosol | - | 1116038.3.1662_56.peg | -
6-hydroxy-fluvastatin-glucuronide beta-glucuronidase | 6-hydroxy-fluvastatin-glucuronide + H2O → 6-hydroxy-fluvastatin + D-glucuronate | cytosol | - | 1116038.3.1662_56.peg | -
7-beta-OH-gliclazide beta-glucuronidase | 7-beta-OH-gliclazide-glucuronide + H2O → 7-beta-OH-gliclazide + D-glucuronate | cytosol | - | 1116038.3.1662_56.peg | -
7-hydroxy-Efavirenz Glucuronide beta-glucuronidase | 7-hydroxy-Efavirenz Glucuronide + H2O → 7-hydroxy-Efavirenz + D-glucuronate + H+ | cytosol | - | 1116038.3.1662_56.peg | -
8 14-Dihydroxyefavirenz Glucuronide beta-glucuronidase | 8,14-Dihydroxyefavirenz Glucuronide + H2O → 8,14-Dihydroxyefavirenz + D-glucuronate + H+ | cytosol | - | 1116038.3.1662_56.peg | -
8-hydroxy-Efavirenz Glucuronide beta-glucuronidase | 8-hydroxy-Efavirenz Glucuronide + H2O → 8-hydroxy-Efavirenz + D-glucuronate + H+ | cytosol | - | 1116038.3.1662_56.peg | -
5-aminosalicylic acid acetylation | 5-Aminosalicylic Acid (Mesalamine) + Acetyl-CoA → N-Acetyl-5-Aminosalicylic Acid + CoA | cytosol | - | 1116038.3.1533_48.peg | -
Acetaminophen glucuronide beta-glucuronidase | Acetaminophen glucuronide + H2O → acetaminophen/ paracetamol + D-glucuronate | cytosol | - | 1116038.3.1662_56.peg | -
Acetaminophen Glucuronide beta-glucuronidase | Acetaminophen Glucuronide + H2O → acetaminophen/ paracetamol + D-glucuronate | cytosol | - | 1116038.3.1662_56.peg | -
Acetyl 4-Aminobenzoylglycine Glucuronide beta-glucuronidase | Acetyl 4-Aminobenzoylglycine Glucuronide + H2O → Acetyl 4-Aminobenzoylglycine + D-glucuronate | cytosol | - | 1116038.3.1662_56.peg | -
Glycerone Phosphate Phosphohydrolase (Fostamatinib), periplasmatic | O2 [periplasm] + R788 (Fostamatinib) [periplasm] → CO2 [periplasm] + H+ [cytosol] + phosphate [cytosol] + R406 [periplasm] | several | - | - | -
4-Hydroxyalprazolam Glucuronide beta-glucuronidase | 4-Hydroxyalprazolam Glucuronide + H2O → 4-Hydroxyalprazolam + D-glucuronate | cytosol | - | 1116038.3.1662_56.peg | -
Alpha-Hydroxyalprazolam Glucuronide beta-glucuronidase | Alpha-Hydroxyalprazolam Glucuronide + H2O → Alpha-Hydroxyalprazolam + D-glucuronate | cytosol | - | 1116038.3.1662_56.peg | -
Desmethylalfentanil Glucuronide (AM14 Glucuronide) beta-glucuronidase | Desmethylalfentanil Glucuronide (AM14 Glucuronide) + H2O → Desmethylalfentanil (AM14) + D-glucuronate + H+ | cytosol | - | 1116038.3.1662_56.peg | -
AM1c-glucuronide (cyclosporine) beta-glucuronidase | AM1c-glucuronide (cyclosporine) + H2O → AM1c (cyclosporine) + D-glucuronate | cytosol | - | 1116038.3.1662_56.peg | -
N-(4-Hydroxyphenyl)Propanamide Glucuronide (AM5 Glucuronide) beta-glucuronidase | N-(4-Hydroxyphenyl)Propanamide Glucuronide (AM5 Glucuronide) + H2O → N-(4-Hydroxyphenyl)Propanamide (AM5) + D-glucuronate + H+ | cytosol | - | 1116038.3.1662_56.peg | -
Desmethylnoralfentanil Glucuronide (AM6 Glucuronide) beta-glucuronidase | Desmethylnoralfentanil Glucuronide (AM6 Glucuronide) + H2O → Desmethylnoralfentanil (AM6) + D-glucuronate + H+ | cytosol | - | 1116038.3.1662_56.peg | -
Carboxylamiodarone Glucuronide (M19) beta-glucuronidase | Carboxylamiodarone Glucuronide (M19) + H2O → Carboxylamiodarone (M12) + D-glucuronate + H+ | cytosol | - | 1116038.3.1662_56.peg | -
Amiodarone Glucuronide (M16) beta-glucuronidase | Amiodarone Glucuronide (M16) + H2O → Amiodarone + D-glucuronate + H+ | cytosol | - | 1116038.3.1662_56.peg | -
Amantadine M6 Glucuronide beta-glucuronidase | Amantadine M6 Glucuronide + H2O → Oxidation Product Of M3 M6 + D-glucuronate | cytosol | - | 1116038.3.1662_56.peg | -
4-Aminobenzoylglycine Glucuronide beta-glucuronidase | 4-Aminobenzoylglycine Glucuronide + H2O → 4-Aminobenzoylglycine + D-glucuronate | cytosol | - | 1116038.3.1662_56.peg | -
atorvastatin-acyl-glucuronide / G2 beta-glucuronidase | atorvastatin-acyl-glucuronide / G2 → atorvastatin-lactone + D-glucuronate | cytosol | - | 1116038.3.1662_56.peg | -
atorvastatin-ether-glucuronide -G1 beta-glucuronidase | atorvastatin-ether-glucuronide -G1 + 2 H2O → atorvastatin-acid + 2 D-glucuronate | cytosol | - | 1116038.3.1662_56.peg | -
atorvastatin-lactone-ether-glucuronide / G3 beta-glucuronidase | atorvastatin-lactone-ether-glucuronide / G3 + H2O → atorvastatin-lactone + D-glucuronate | cytosol | - | 1116038.3.1662_56.peg | -
Bis-(P-Hydroxy-Phenyl)-Pyridyl-2-Methane Glucuronide beta-glucuronidase | Bis-(P-Hydroxy-Phenyl)-Pyridyl-2-Methane Glucuronide + H2O → (Bis-(P-Hydroxyphenyl)-Pyridyl-2-Methane + D-glucuronate + H+ | cytosol | - | 1116038.3.1662_56.peg | -
BILR M10 beta-glucuronidase | BILR M10 + H2O → BILR 355 + D-glucuronate + H+ | cytosol | - | 1116038.3.1662_56.peg | -
BILR M12 beta-glucuronidase | BILR M12 + H2O → BILR M7 + D-glucuronate + H+ | cytosol | - | 1116038.3.1662_56.peg | -
BILR M15 beta-glucuronidase | BILR M15 + H2O → BILR M14 + D-glucuronate + H+ | cytosol | - | 1116038.3.1662_56.peg | -
BILR M16 beta-glucuronidase | BILR M16 + H2O → BILR 355 + D-glucuronate + H+ | cytosol | - | 1116038.3.1662_56.peg | -
Bosentan Glucuronide beta-glucuronidase | Bosentan Glucuronide + H2O → Bosentan + D-glucuronate + H+ | cytosol | - | 1116038.3.1662_56.peg | -
Benzoic Acid Glucuronide beta-glucuronidase | Benzoic Acid Glucuronide + H2O → benzoate + D-glucuronate + H+ | cytosol | - | 1116038.3.1662_56.peg | -
Chloramphenicol Microbiota nitroreduction, periplasmatic | Chloramphenicol [periplasm] + H+ [cytosol] + NADPH [cytosol] ⇌ H2O [cytosol] + NADP+ [cytosol] + Nitrosochloramphenicol [periplasm] | several | - | - | -
S-carboxy ibuprofen beta-glucuronidase | S-carboxy ibuprofen glucuronide + H2O → S-carboxy ibuprofen + D-glucuronate + H+ | cytosol | - | 1116038.3.1662_56.peg | -
Carbamazepine Glucuronide beta-glucuronidase | Carbamazepine Glucuronide + H2O → Carbamazepine + D-glucuronate | cytosol | - | 1116038.3.1662_56.peg | -
Cytochrome Cbb3 oxidase (Ubiquinol), periplasmatic | 4 H+ [cytosol] + 0.5 O2 [cytosol] + Ubiquinol-8 [cytosol] → H2O [cytosol] + 4 H+ [periplasm] + Ubiquinone-8 [cytosol] | several | - | - | -
CD6168 Glucuronide beta-glucuronidase | CD6168 Glucuronide + H2O → CD6168 + D-glucuronate + 2 H+ | cytosol | - | 1116038.3.1662_56.peg | -
Chloramphenicol 3-Glucuronide beta-glucuronidase | Chloramphenicol 3-Glucuronide + H2O → Chloramphenicol + D-glucuronate | cytosol | - | 1116038.3.1662_56.peg | -
Carboxycelecoxib Glucuronide beta-glucuronidase | Carboxycelecoxib Glucuronide + H2O → Carboxycelecoxib + D-glucuronate + H+ | cytosol | - | 1116038.3.1662_56.peg | -
Celecoxib Glucuronide beta-glucuronidase | Celecoxib Glucuronide + H2O → Celecoxib + D-glucuronate | cytosol | - | 1116038.3.1662_56.peg | -
Clopidogrel Acyl-Beta-D-Glucuronide beta-glucuronidase | Clopidogrel Acyl-Beta-D-Glucuronide + H2O → Clopidogrel Carboxylic Acid + D-glucuronate | cytosol | - | 1116038.3.1662_56.peg | -
cerivastatin-M1-glucuronide beta-glucuronidase | cerivastatin-M1-glucuronide + H2O → cerivastatin-M1 + D-glucuronate | cytosol | - | 1116038.3.1662_56.peg | -
cerivastatin-M23-glucuronide beta-glucuronidase | cerivastatin-M23-glucuronide + H2O → cerivastatin-M23 + D-glucuronate | cytosol | - | 1116038.3.1662_56.peg | -
Clonazepam Microbiota nitroreduction, periplasmatic | Clonazepam [periplasm] + 3 H+ [cytosol] + 3 NADPH [cytosol] ⇌ 7-Aminoclonazepam [periplasm] + 2 H2O [cytosol] + 3 NADP+ [cytosol] | several | - | - | -
Deaminated Amiodarone Glucuronide (M14) beta-glucuronidase | Deaminated Amiodarone Glucuronide (M14) + H2O → Deaminated Amiodarone (M5) + D-glucuronate | cytosol | - | 1116038.3.1662_56.peg | -
Diclofenac Acyl Glucuronide beta-glucuronidase | Diclofenac Acyl Glucuronide + H2O → Diclofenac + D-glucuronate + H+ | cytosol | - | 1116038.3.1662_56.peg | -
Di-N-Desethylamiodarone Glucuronide Conjugate (DDEA_Glc) beta-glucuronidase | Di-N-Desethylamiodarone Glucuronide Conjugate (DDEA_Glc) + H2O → Di-N-Desethylamiodarone (DDEA) + D-glucuronate | cytosol | - | 1116038.3.1662_56.peg | -
Desmethylastemozole Glucuronide beta-glucuronidase | Desmethylastemozole Glucuronide + H2O → Desmethylastemizole + D-glucuronate | cytosol | - | 1116038.3.1662_56.peg | -
Digoxin 16-Glucuronide beta-glucuronidase | Digoxin 16-Glucuronide + H2O → Digoxin + D-glucuronate + H+ | cytosol | - | 1116038.3.1662_56.peg | -
Deleobuvir Glucuronide beta-glucuronidase | Deleobuvir Glucuronide + H2O → Deleobuvir + D-glucuronate + 2 H+ | cytosol | - | 1116038.3.1662_56.peg | -
Donepezil Metabolite M11 beta-glucuronidase | Donepezil Metabolite M11 + H2O → 6-O-Desmethyldonepezil + D-glucuronate | cytosol | - | 1116038.3.1662_56.peg | -
Donepezil Metabolite M12 beta-glucuronidase | Donepezil Metabolite M12 + H2O → 5-O-Desmethyl Donepezil + D-glucuronate | cytosol | - | 1116038.3.1662_56.peg | -
Donepezil Metabolite M13 beta-glucuronidase | Donepezil Metabolite M13 + H2O → Donepezil Metabolite M9 + D-glucuronate | cytosol | - | 1116038.3.1662_56.peg | -
Donepezil Metabolite M14 beta-glucuronidase | Donepezil Metabolite M14 + H2O → Donepezil Metabolite M9 + D-glucuronate | cytosol | - | 1116038.3.1662_56.peg | -
Etravarine Dihydroxylated Glucuronide beta-glucuronidase | Etravarine Dihydroxylated Glucuronide + H2O → Etravarine Dihydroxylated (M4, M5, M6) + D-glucuronate + H+ | cytosol | - | 1116038.3.1662_56.peg | -
Dihydroxyvoriconazole Glucuronide beta-glucuronidase | Dihydroxyvoriconazole Glucuronide + H2O → Dihydroxyvoriconazole + D-glucuronate + H+ | cytosol | - | 1116038.3.1662_56.peg | -
Dextrorphan O-Glucuronide beta-glucuronidase | Dextrorphan O-Glucuronide + H2O → Dextrorphan + D-glucuronate + H+ | cytosol | - | 1116038.3.1662_56.peg | -
Efavirenz Glucuronide beta-glucuronidase | Efavirenz Glucuronide + H2O → Efavirenz + D-glucuronate + H+ | cytosol | - | 1116038.3.1662_56.peg | -
Eltrombopag Glucuronide (M2) beta-glucuronidase | Eltrombopag Glucuronide (M2) + H2O → Eltrombopag + D-glucuronate + H+ | cytosol | - | 1116038.3.1662_56.peg | -
Eltrombopag M4 (Glucuronide Conjugate) beta-glucuronidase | Eltrombopag M4 (Glucuronide Conjugate) + H2O → D-glucuronate + H+ + Sb_Y (Intermediate Of M4) | cytosol | - | 1116038.3.1662_56.peg | -
Estradiol-17-glucuronide beta-glucuronidase | 17beta-estradiol 3-glucosiduronic acid + H2O → Estradiol c + D-glucuronate + H+ | cytosol | - | 1116038.3.1662_56.peg | -
Estriol-16-glucuronide beta-glucuronidase | 16-Glucuronide-estriol + H2O → Estriol c + D-glucuronate + H+ | cytosol | - | 1116038.3.1662_56.peg | -
Estrone-3-glucuronide beta-glucuronidase | estrone 3-glucosiduronic acid + H2O → Estrone cytosol + D-glucuronate + H+ | cytosol | - | 1116038.3.1662_56.peg | -
Ezetimibe Glucuronide beta-glucuronidase | Ezetimibe Glucuronide + H2O → Ezetimibe + D-glucuronate | cytosol | - | 1116038.3.1662_56.peg | -
Cytosine Deaminase (5-Fluorocytosine) | 5-Fluorocytosine + H2O + H+ → 5-Fluorouracil + Ammonium | cytosol | - | 1116038.3.350.peg | -
Cytosine Deaminase (5-Fluorocytosine), periplasmatic | 5-Fluorocytosine + H2O + H+ → 5-Fluorouracil + Ammonium | periplasm | - | - | -
fluvstatin-glucuronide beta-glucuronidase | fluvstatin-glucuronide + H2O → fluvastatin + D-glucuronate | cytosol | - | 1116038.3.1662_56.peg | -
des-isopropyl-dihydro-fluvastatin-tetranor-glucuronide beta-glucuronidase | des-isopropyl-dihydro-fluvastatin-tetranor-glucuronide + H2O → des-isopropyl-dihydro-fluvastatin-tetranor + D-glucuronate | cytosol | - | 1116038.3.1662_56.peg | -
Galantamine Glucuronide beta-glucuronidase | Galantamine Glucuronide + H2O → D-glucuronate + Galantamine | cytosol | - | 1116038.3.1662_56.peg | -
Gemfibrozil 1-O-Beta-Glucuronide beta-glucuronidase | Gemfibrozil 1-O-Beta-Glucuronide + H2O → D-glucuronate + Gemfibrozil + H+ | cytosol | - | 1116038.3.1662_56.peg | -
M3 Glucuronide beta-glucuronidase | M3 Glucuronide + H2O → D-glucuronate + Gemfibrozil M3 (Benzoic Acid Metabolite) + H+ | cytosol | - | 1116038.3.1662_56.peg | -
M2 Glucuronide beta-glucuronidase | M2 Glucuronide + H2O → D-glucuronate + Gemfibrozil M2 (Benzyl Alcohol Metabolite) + H+ | cytosol | - | 1116038.3.1662_56.peg | -
M1 Glucuronide beta-glucuronidase | M1 Glucuronide + H2O → D-glucuronate + Gemfibrozil M1 (4-Ring Hydroxylated Metabolite) + H+ | cytosol | - | 1116038.3.1662_56.peg | -
glucuronide-thiomethyl-acetaminophen conjugate beta-glucuronidase | glucuronide-thiomethyl-acetaminophen conjugate + H2O → D-glucuronate + thiomethyl-conjugate-acetaminophen | cytosol | - | 1116038.3.1662_56.peg | -
H+/K+ Gastric/Non-Gastric P-ATPase And ABC ATPase, periplasmatic | ATP [cytosol] + H2O [cytosol] + potassium [periplasm] → ADP [cytosol] + H+ [periplasm] + potassium [cytosol] + phosphate [cytosol] | several | 3.6.3.10, 3.6.3.12 | - | -
Hesperetin 3 7-Diglucuronide beta-glucuronidase | H2O + Hesperetin 3,7-Diglucuronide → D-glucuronate + Hesperetin 7-O-Glucuronide (Aglycone Of Hesperidin) | cytosol | - | 1116038.3.1662_56.peg | -
Hesperetin 7-O-Glucuronide (Aglycone Of Hesperidin) beta-glucuronidase | H2O + Hesperetin 7-O-Glucuronide (Aglycone Of Hesperidin) → D-glucuronate + Hesperetin | cytosol | - | 1116038.3.1662_56.peg | -
Hesperetin 3 7-Diglucuronide beta-glucuronidase | H2O + Hesperetin 3,7-Diglucuronide → D-glucuronate + Hesperetin 3-O-Glucuronide (Aglycone Of Hesperidin) | cytosol | - | 1116038.3.1662_56.peg | -
Hesperetin 3-O-Glucuronide (Aglycone Of Hesperidin) beta-glucuronidase | H2O + Hesperetin 3-O-Glucuronide (Aglycone Of Hesperidin) → D-glucuronate + Hesperetin | cytosol | - | 1116038.3.1662_56.peg | -
Hesperetin 3-O-Glucuronide 7-Sulfate beta-glucuronidase | H2O + Hesperetin 3-O-Glucuronide 7-Sulfate → D-glucuronate + H+ + Hesperetin 7-O-Sulfate | cytosol | - | 1116038.3.1662_56.peg | -
Hesperetin 7-O-Glucuronide 3-Sulfate beta-glucuronidase | H2O + Hesperetin 7-O-Glucuronide 3-Sulfate → D-glucuronate + H+ + Hesperetin 3-O-Sulfate | cytosol | - | 1116038.3.1662_56.peg | -
ibuprofen acyl glucuronide beta-glucuronidase | H2O + ibuprofen acyl glucuronide → D-glucuronate + H+ + ibuprofen-S | cytosol | - | 1116038.3.1662_56.peg | -
Indomethacin Glucuronide beta-glucuronidase | H2O + Indomethacin Glucuronide → D-glucuronate + H+ + Indomethacin | cytosol | - | 1116038.3.1662_56.peg | -
Indanyl Glucuronide M1 beta-glucuronidase | H2O + Indanyl Glucuronide M1 → D-glucuronate + H+ + Indinavir | cytosol | - | 1116038.3.1662_56.peg | -
5-aminosalicylic acid acetylation | Acetyl-CoA + Isoniazid ⇌ N-Acetylisoniazid + CoA | cytosol | - | 1116038.3.1533_48.peg | -
Isosorbide 5-Mononitrate 2-Beta-D-Glucuronide beta-glucuronidase | H2O + Isosorbide 5-Mononitrate 2-Beta-D-Glucuronide → D-glucuronate + Isosorbide 5-Mononitrate | cytosol | - | 1116038.3.1662_56.peg | -
Ketoprofen Glucuronide beta-glucuronidase | H2O + Ketoprofen Glucuronide → D-glucuronate + H+ + Ketoprofen (2-(3-Benzoylphenyl)Propionic Acid) | cytosol | - | 1116038.3.1662_56.peg | -
Losartan-N1-glucuronide beta-glucuronidase | H2O + Losartan-N1-glucuronide → D-glucuronate + H+ + Losartan | cytosol | - | 1116038.3.1662_56.peg | -
Losartan-M4 (glucuronide derivative) beta-glucuronidase | H2O + Losartan-M4 (glucuronide derivative) → D-glucuronate + H+ + Losartan-E3174/ losartan-M6 | cytosol | - | 1116038.3.1662_56.peg | -
Losartan-N2-glucuronide / Losartan-M7 beta-glucuronidase | H2O + Losartan-N2-glucuronide / Losartan-M7 → D-glucuronate + H+ + Losartan | cytosol | - | 1116038.3.1662_56.peg | -
Midazolam-glucuronide beta-glucuronidase | H2O + Midazolam-Glucuronide → D-glucuronate + H+ + Midazolam | cytosol | - | 1116038.3.1662_56.peg | -
Midazolam Glucuronide beta-glucuronidase | H2O + Midazolam Glucuronide → D-glucuronate + Midazolam | cytosol | - | 1116038.3.1662_56.peg | -
Misonidazole Glucuronide beta-glucuronidase | H2O + Misonidazole Glucuronide → D-glucuronate + Misonidazole | cytosol | - | 1116038.3.1662_56.peg | -
Morphine 3-Glucuronide beta-glucuronidase | H2O + Morphine 3-Glucuronide → D-glucuronate + H+ + Morphine | cytosol | - | 1116038.3.1662_56.peg | -
Morphine 6-Glucuronide beta-glucuronidase | H2O + Morphine 6-Glucuronide → D-glucuronate + H+ + Morphine | cytosol | - | 1116038.3.1662_56.peg | -
Metronidazole Beta-D-Glucuronide beta-glucuronidase | H2O + Metronidazole Beta-D-Glucuronide → D-glucuronate + Metronidazole | cytosol | - | 1116038.3.1662_56.peg | -
Nisoldipine (M5) Glucuronide beta-glucuronidase | H2O + Nisoldipine (M5) Glucuronide → D-glucuronate + H+ + Nisoldipine (M5) | cytosol | - | 1116038.3.1662_56.peg | -
Norverapamil Glucuronide beta-glucuronidase | H2O + H+ + Norverapamil Glucuronide → D-glucuronate + Norverapamil | cytosol | - | 1116038.3.1662_56.peg | -
beta-glucuronidase reaction product export Norverapamil, periplasmatic | Norverapamil [cytosol] → Norverapamil [periplasm] | several | - | - | -
Nitrazepam Microbiota nitroreduction, periplasmatic | 3 H+ [periplasm] + 3 NADPH [cytosol] + Nitrazepam, Benzalin, Neozepam [periplasm] ⇌ 7-Amino Nitrozepam [periplasm] + 2 H2O [periplasm] + 3 NADP+ [cytosol] | several | - | - | -
N-Hydroxylated Phenacetin Glucuronide beta-glucuronidase | N-Hydroxylated Phenacetin Glucuronide + H2O → N-Hydroxylated Phenacetin + D-glucuronate | cytosol | - | 1116038.3.1662_56.peg | -
O-Desmethylepigalantamine Glucuronide beta-glucuronidase | H2O + O-Desmethylepigalantamine Glucuronide → D-glucuronate + O-Desmethylepigalantamine | cytosol | - | 1116038.3.1662_56.peg | -
O-Desmethylgalantamine Glucuronide beta-glucuronidase | H2O + O-Desmethylgalantamine Glucuronide → D-glucuronate + O-Desmethylgalantamine | cytosol | - | 1116038.3.1662_56.peg | -
Etravarine Monohydroxylated Glucuronide (M7) beta-glucuronidase | H2O + Etravarine Monohydroxylated Glucuronide (M7) → D-glucuronate + H+ + Etravarine Monohydroxylated (M1, M2, M3) | cytosol | - | 1116038.3.1662_56.peg | -
Phenobarbital O-Glucuronide beta-glucuronidase | H2O + Phenobarbital O-Glucuronide → D-glucuronate + P-Hydroxyphenobarbital | cytosol | - | 1116038.3.1662_56.peg | -
3-(3-Hydroxyphenyl)Propionate Glucuronide beta-glucuronidase | H2O + 3-(3-Hydroxyphenyl)Propionate Glucuronide → D-glucuronate + p-hydroxyphenylpropionic acid | cytosol | - | 1116038.3.1662_56.peg | -
Phenacetin Glucuronide beta-glucuronidase | H2O + Phenacetin Glucuronide → N-Hydroxylated Phenacetin + D-glucuronate | cytosol | - | 1116038.3.1662_56.peg | -
Probenecid Acyl Beta-D-Glucuronide beta-glucuronidase | H2O + Probenecid Acyl Beta-D-Glucuronide → D-glucuronate + H+ + Probenecid | cytosol | - | 1116038.3.1662_56.peg | -
Prontosil Glucuronide beta-glucuronidase | H2O + Prontosil Glucuronide → D-glucuronate + Prontosil | cytosol | - | 1116038.3.1662_56.peg | -
Propranolol Glucuronide beta-glucuronidase | H2O + Propranolol Glucuronide → D-glucuronate + Propranolol | cytosol | - | 1116038.3.1662_56.peg | -
Paroxetine Mii Glucuronide beta-glucuronidase | H2O + Paroxetine Mii Glucuronide → D-glucuronate + H+ + Paroxetine Mii | cytosol | - | 1116038.3.1662_56.peg | -
Paroxetine Mi Glucuronide beta-glucuronidase | H2O + Paroxetine Mi Glucuronide → D-glucuronate + H+ + Paroxetine Mi | cytosol | - | 1116038.3.1662_56.peg | -
pitavastatin-glucuronide beta-glucuronidase | 2 H2O + pitavastatin-glucuronide → 2 D-glucuronate + 2 H+ + pitavastatin | cytosol | - | 1116038.3.1662_56.peg | -
pravastatin glucuronide beta-glucuronidase | H2O + pravastatin glucuronide → D-glucuronate + pravastatin | cytosol | - | 1116038.3.1662_56.peg | -
Lactam N-Glucuronide Of R406 beta-glucuronidase | H2O + Lactam N-Glucuronide Of R406 → D-glucuronate + H+ + R406 | cytosol | - | 1116038.3.1662_56.peg | -
Glucuronide R529 beta-glucuronidase | H2O + Glucuronide R529 → D-glucuronate + H+ + R529 | cytosol | - | 1116038.3.1662_56.peg | -
Regorafenib-glucuronide beta-glucuronidase | H2O + regorafenib-N-ß-glucuronide → D-glucuronate + H+ + Regorafenib | cytosol | - | 1116038.3.1662_56.peg | -
Repaglinide Acyl-Beta-D-Glucuronide beta-glucuronidase | H2O + Repaglinide Acyl-Beta-D-Glucuronide → D-glucuronate + H+ + Repaglinide | cytosol | - | 1116038.3.1662_56.peg | -
SKF 104557 Carbamyl Glucuronide beta-glucuronidase | H2O + SKF 104557 Carbamyl Glucuronide → CO2 + D-glucuronate + H+ + SKF 104557 (N-Despropyl Ropinirole) | cytosol | - | 1116038.3.1662_56.peg | -
SKF 96990 Glucuronide beta-glucuronidase | H2O + SKF 96990 Glucuronide → D-glucuronate + SKF 96990 | cytosol | - | 1116038.3.1662_56.peg | -
SKF 89124 Glucuronide beta-glucuronidase | H2O + SKF 89124 Glucuronide → D-glucuronate + Hydroxy Ropinirole | cytosol | - | 1116038.3.1662_56.peg | -
rosuvastatin-glucuronide beta-glucuronidase | 2 H2O + rosuvastatin-glucuronide → 2 D-glucuronate + 2 H+ + rosuvastatin | cytosol | - | 1116038.3.1662_56.peg | -
R-6-Hydroxywarfarin Glucuronate beta-glucuronidase | R-6-Hydroxywarfarin Glucuronate + H2O → R-6-Hydroxywarfarin + D-glucuronate + 2 H+ | cytosol | - | 1116038.3.1662_56.peg | -
R-7-Hydroxy Warfarin Glucuronate beta-glucuronidase | R-7-Hydroxy Warfarin Glucuronate + H2O → R-7-Hydroxywarfarin + D-glucuronate + 2 H+ | cytosol | - | 1116038.3.1662_56.peg | -
R-8-Hydroxywarfarin Glucuronate beta-glucuronidase | R-8-Hydroxywarfarin Glucuronate + H2O → R-8-Hydroxywarfarin + D-glucuronate + 2 H+ | cytosol | - | 1116038.3.1662_56.peg | -
SCH 488128 beta-glucuronidase | H2O + SCH 488128 → Ezetimibe + D-glucuronate | cytosol | - | 1116038.3.1662_56.peg | -
SCH 57871 Glucuronide beta-glucuronidase | H2O + SCH 57871 Glucuronide → D-glucuronate + SCH 57871 | cytosol | - | 1116038.3.1662_56.peg | -
Selenate reductase (2-demethylmenaquinone), periplasmatic | 2-Demethylmenaquinol 8 [cytosol] + selenate [periplasm] → 2-Demethylmenaquinone 8 [cytosol] + H2O [periplasm] + selenite [periplasm] | several | - | - | -
Selenate reductase (Menaquinol), periplasmatic | Menaquinol 8 [cytosol] + selenate [periplasm] → H2O [periplasm] + Menaquinone 8 [cytosol] + selenite [periplasm] | several | - | - | -
Nw 1689 Acyl Glucuronide beta-glucuronidase | H2O + Nw 1689 Acyl Glucuronide → D-glucuronate + H+ + Nw 1689 (N-Dealkylated Safinamide) | cytosol | - | 1116038.3.1662_56.peg | -
Sulfathiazole Glucuronide beta-glucuronidase | H2O + Sulfathiazole Glucuronide → D-glucuronate + Sulfathiazole | cytosol | - | 1116038.3.1662_56.peg | -
simvastatin-acyl-glucuronide beta-glucuronidase | H2O + simvastatin-acyl-glucuronide → D-glucuronate + H+ + simvastatin dihydroxy acid form | cytosol | - | 1116038.3.1662_56.peg | -
2-Sulfamoylacetylphenol Glucuronide beta-glucuronidase | H2O + 2-Sulfamoylacetylphenol Glucuronide → D-glucuronate + H+ + 2-Sulfamoylacetylphenol | cytosol | - | 1116038.3.1662_56.peg | -
SN38 glucuronide beta-glucuronidase | H2O + SN38 glucuronide → D-glucuronate + H+ + SN-38 | cytosol | - | 1116038.3.1662_56.peg | -
Sulfinpyrazone Glucuronide beta-glucuronidase | H2O + Sulfinpyrazone Glucuronide → D-glucuronate + Sulfinpyrazone | cytosol | - | 1116038.3.1662_56.peg | -
Sulfinpyrazone Sulfone Glucuronide beta-glucuronidase | H2O + Sulfinpyrazone Sulfone Glucuronide → D-glucuronate + Sulfinpyrazone Sulfone | cytosol | - | 1116038.3.1662_56.peg | -
Sitagliptin M3 (Ether Glucuronide Conjugate Of A Hydroxylated Derivative) beta-glucuronidase | H2O + Sitagliptin M3 (Ether Glucuronide Conjugate Of A Hydroxylated Derivative) → D-glucuronate + Sitagliptin | cytosol | - | 1116038.3.1662_56.peg | -
Sitagliptin M4 (N-Carbomyl Glucuronide Conjugate) beta-glucuronidase | H2O + H+ + Sitagliptin M4 (N-Carbomyl Glucuronide Conjugate) → CO2 + D-glucuronate + Sitagliptin | cytosol | - | 1116038.3.1662_56.peg | -
S-4-Hydroxywarfarin Glucuronate beta-glucuronidase | S-4-Hydroxywarfarin Glucuronate + H2O → S-4-Hydroxywarfarin + D-glucuronate + 2 H+ | cytosol | - | 1116038.3.1662_56.peg | -
S-6-Hydroxywarfarin Glucuronate beta-glucuronidase | S-6-Hydroxywarfarin Glucuronate + H2O → S-6-Hydroxywarfarin + D-glucuronate + 2 H+ | cytosol | - | 1116038.3.1662_56.peg | -
N-(2-Methyl-3-Chlorophenyl)-Anthranilic Acid beta-glucuronidase | H2O + N-(2-Methyl-3-Chlorophenyl)-Anthranilic Acid → D-glucuronate + H+ + Tolfenamic Acid | cytosol | - | 1116038.3.1662_56.peg | -
Troglitazone Glucuronide beta-glucuronidase | H2O + Troglitazone Glucuronide → D-glucuronate + Troglitazone | cytosol | - | 1116038.3.1662_56.peg | -
NAD(P) transhydrogenase, periplasmatic | 2 H+ [periplasm] + NADH [cytosol] + NADP+ [cytosol] → 2 H+ [cytosol] + NAD+ [cytosol] + NADPH [cytosol] | several | 1.6.1.1 | - | -
N-(2-Hydroxymethyl-3-Chlorophenyl)-Anthranilic Acid beta-glucuronidase | H2O + N-(2-Hydroxymethyl-3-Chlorophenyl)-Anthranilic Acid → D-glucuronate + H+ + Tolfenamic Acid 2 | cytosol | - | 1116038.3.1662_56.peg | -
N-(2-Hydroxymethyl-3-Chloro-4-Hydroxyphenyl)-Anthranilic Acid beta-glucuronidase | H2O + N-(2-Hydroxymethyl-3-Chloro-4-Hydroxyphenyl)-Anthranilic Acid → D-glucuronate + H+ + Tolfenamic Acid 2A | cytosol | - | 1116038.3.1662_56.peg | -
N-(2-Formyl-3-Chlorophenyl) Anthranilic Acid beta-glucuronidase | H2O + N-(2-Formyl-3-Chlorophenyl) Anthranilic Acid → D-glucuronate + H+ + Tolfenamic Acid 3 | cytosol | - | 1116038.3.1662_56.peg | -
Tolfenamic Acid M4A beta-glucuronidase | H2O + Tolfenamic Acid M4A → D-glucuronate + H+ + Tolfenamic Acid 1A | cytosol | - | 1116038.3.1662_56.peg | -
N-(2-Methyl-3- Chloro-4-Hydroxyphenyl)-Anthranilic Acid beta-glucuronidase | H2O + N-(2-Methyl-3- Chloro-4-Hydroxyphenyl)-Anthranilic Acid → D-glucuronate + H+ + Tolfenamic Acid 1A | cytosol | - | 1116038.3.1662_56.peg | -
Tolfenamic Acid M5A beta-glucuronidase | H2O + Tolfenamic Acid M5A → D-glucuronate + Tolfenamic Acid 1B | cytosol | - | 1116038.3.1662_56.peg | -
Tolfenamic Acid M5B beta-glucuronidase | H2O + Tolfenamic Acid M5B → D-glucuronate + N-(2-Methyl-3-Chloro-5-Hydroxyphenyl)-Anthranilic Acid | cytosol | - | 1116038.3.1662_56.peg | -
N-(2-Methyl-3-Chloro-5-Hydroxyphenyl)-Anthranilic Acid beta-glucuronidase | H2O + N-(2-Methyl-3-Chloro-5-Hydroxyphenyl)-Anthranilic Acid → D-glucuronate + H+ + Tolfenamic Acid 1B | cytosol | - | 1116038.3.1662_56.peg | -
N-(2-Carboxy-3-Chlorophenyl)-Anthranilic Acid beta-glucuronidase | H2O + N-(2-Carboxy-3-Chlorophenyl)-Anthranilic Acid → D-glucuronate + H+ + Tolfenamic Acid 4 | cytosol | - | 1116038.3.1662_56.peg | -
N-(2-Methyl-3-Chloro-4-Metoxyphenyl)-Anthranilic Acid beta-glucuronidase | H2O + N-(2-Methyl-3-Chloro-4-Metoxyphenyl)-Anthranilic Acid → D-glucuronate + H+ + Tolfenamic Acid 1X | cytosol | - | 1116038.3.1662_56.peg | -
Telmisartan Glucuronide beta-glucuronidase | H2O + Telmisartan Glucuronide → D-glucuronate + H+ + Telmisartan | cytosol | - | 1116038.3.1662_56.peg | -
Tolcapone N-Acetyl Amino Glucuronide beta-glucuronidase | H2O + Tolcapone N-Acetyl Amino Glucuronide → D-glucuronate + Tolcapone N-Acetyl Amino Metabolite | cytosol | - | 1116038.3.1662_56.peg | -
Tolcapone Amine Glucuronide beta-glucuronidase | H2O + Tolcapone Amine Glucuronide → D-glucuronate + Tolcapone Amine Derivative | cytosol | - | 1116038.3.1662_56.peg | -
Tolcapone 3-Beta-D-Glucuronide beta-glucuronidase | H2O + Tolcapone 3-Beta-D-Glucuronide → D-glucuronate + Tolcapone | cytosol | - | 1116038.3.1662_56.peg | -
Tempol 1-O-Glucuronide And 4-O-Glucoside beta-glucuronidase | H2O + Tempol 1-O-Glucuronide And 4-O-Glucoside → D-glucuronate + H+ + Tempol 4-O-Glucoside | cytosol | - | 1116038.3.1662_56.peg | -
Tempol 4-O-Glucuronide beta-glucuronidase | H2O + Tempol 4-O-Glucuronide → D-glucuronate + H+ + Tempol Hydroxylamine | cytosol | - | 1116038.3.1662_56.peg | -
thiomethyl-sulphoxide-acetaminophen-glucuronide beta-glucuronidase | H2O + thiomethyl-sulphoxide-acetaminophen-glucuronide → D-glucuronate + thiomethyl-sulphoxide-conjugate-acetaminophen | cytosol | - | 1116038.3.1662_56.peg | -
Eltrombopag M3 (Glucuronide Conjugate) beta-glucuronidase | 2 S-Adenosyl-L-homocysteine + Eltrombopag M3 (Glucuronide Conjugate) + 4 H+ + 2 NADH → 2 S-Adenosyl-L-methionine + D-glucuronate + 2 NAD+ + Sb-611855 (Intermediate Of M3) | cytosol | - | 1116038.3.1662_56.peg | -
glucuronide-conjugate of 3-methoxy-acetaminophen beta-glucuronidase | S-Adenosyl-L-methionine + glucuronide-conjugate of 3-methoxy-acetaminophen + H2O → 3-methoxy-acetaminophen + S-Adenosyl-L-homocysteine + D-glucuronate + H+ | cytosol | - | 1116038.3.1662_56.peg | -

Genes: 1116038.3.1662_56.peg, 1116038.3.2385_36.peg, 1116038.3.1533_48.peg, 1116038.3.350.peg